Organism: Helicobacter pylori J99
Category: Metabolite Pathway / Metabolic
Propagated by homology from SMP0000996

Summary:
Leucine biosynthesis involves a five-step conversion process starting with a 3-methyl-2-oxovaleric acid interacting with acetyl-CoA and a water molecule through a 2-isopropylmalate synthase resulting in Coenzyme A, hydrogen Ion and 2-isopropylmalic acid. The latter compound reacts with isopropylmalate isomerase which dehydrates the compound resulting in a Isopropylmaleate. This compound reacts with water through a isopropylmalate isomerase resulting in 3-isopropylmalate. This compound interacts with a NAD-driven D-malate / 3-isopropylmalate dehydrogenase results in 2-isopropyl-3-oxosuccinate. This compound interacts spontaneously with hydrogen resulting in the release of carbon dioxide and ketoleucine. Ketoleucine interacts in a reversible reaction with L-glutamic acid through a branched-chain amino-acid aminotransferase resulting in Oxoglutaric acid and L-leucine. 2-isopropylmalate synthase and terminal transaminase TyrB can both be suppressed by leucine. 2-keto-isovalerate and tyrosine can both inhibit the TyrB, which lead to absence of IlvE activity. Without IlvE activity, 2-ketoisocaproate could not convert to leucine since branched-chain amino-acid aminotransferase (IlvE) is the only enzyme to facilitate the reaction.

Pathway: Secondary Metabolites: Leucine Biosynthesis (SMP0453470)